Pantothenate and CoA biosynthesis - Brachyspira pilosicoli 95/1000
KEGG pathway bpo00770
Organism: Brachyspira pilosicoli 95/1000 (Prokaryotes > Bacteria > Spirochaetota > Brachyspira)
Derived from the reference map by orthology, which does not show that the pathway is active here.
Class: Metabolism > Metabolism of cofactors and vitamins

[Coenzyme A biosynthesis, pantothenate => CoA (module M00120, complete in this genome)]
(1) Pantothenate => D-4'-Phosphopantothenate. ATP + Pantothenate <=> ADP + D-4'-Phosphopantothenate (R03018, EC 2.7.1.33). Catalysed by type III pantothenate kinase: BP951000_0806.
(2) D-4'-Phosphopantothenate => (R)-4'-Phosphopantothenoyl-L-cysteine. CTP + D-4'-Phosphopantothenate + L-Cysteine <=> CMP + Diphosphate + (R)-4'-Phosphopantothenoyl-L-cysteine (R04231, EC 6.3.2.5). Catalysed by phosphopantothenoylcysteine decarboxylase / phosphopantothenate---cysteine ligase: dfp (BP951000_1708).
(3) (R)-4'-Phosphopantothenoyl-L-cysteine => Pantetheine 4'-phosphate. (R)-4'-Phosphopantothenoyl-L-cysteine <=> Pantetheine 4'-phosphate + CO2 (R03269, EC 4.1.1.36). Catalysed by phosphopantothenoylcysteine decarboxylase / phosphopantothenate---cysteine ligase: dfp.
(4) Pantetheine 4'-phosphate <=> Dephospho-CoA. ATP + Pantetheine 4'-phosphate <=> Diphosphate + Dephospho-CoA (R03035, EC 2.7.7.3). Catalysed by pantetheine-phosphate adenylyltransferase: coaD (BP951000_1722).
(5) Dephospho-CoA => CoA. ATP + Dephospho-CoA <=> ADP + CoA (R00130, EC 2.7.1.24). Catalysed by dephospho-CoA kinase: coaE (BP951000_0547).

[Further reactions]
* L-Aspartate => beta-Alanine. L-Aspartate <=> beta-Alanine + CO2 (R00489, EC 4.1.1.11). Catalysed by aspartate 1-decarboxylase: panD (BP951000_0085).
* 3-Aminopropanal => beta-Alanine. 3-Aminopropanal + NAD+ + H2O <=> beta-Alanine + NADH + H+ (R00904, EC 1.2.1.3). Catalysed by aldehyde dehydrogenase (NAD+): ywdH (BP951000_2213).
* Pantetheine 4'-phosphate <=> Dephospho-CoA. Dephospho-CoA + H2O <=> Pantetheine 4'-phosphate + AMP (R03036, EC 3.6.1.9). Catalysed by nucleoside triphosphate diphosphatase: mazG (BP951000_0477).
* CoA + Apo-[acyl-carrier protein] => Acyl-carrier protein + Adenosine 3',5'-bisphosphate. CoA + Apo-[acyl-carrier protein] <=> Adenosine 3',5'-bisphosphate + Acyl-carrier protein (R01625, EC 2.7.8.-). Catalysed by 4'-phosphopantetheinyl transferase: BP951000_0776.
* Pyruvate => (S)-2-Acetolactate. (S)-2-Acetolactate + CO2 <=> 2 Pyruvate (R00226, EC 2.2.1.6). Catalysed by acetolactate synthase I/II/III large subunit: BP951000_0190; acetolactate synthase I/III small subunit: BP951000_0189.
* (S)-2-Acetolactate => (R)-2,3-Dihydroxy-3-methylbutanoate. (R)-2,3-Dihydroxy-3-methylbutanoate + NADP+ <=> (S)-2-Acetolactate + NADPH + H+ (R04439, EC 1.1.1.86). Catalysed by ketol-acid reductoisomerase: ilvC (BP951000_0188).
* (R)-2,3-Dihydroxy-3-methylbutanoate => 3-Methyl-2-oxobutanoic acid. (R)-2,3-Dihydroxy-3-methylbutanoate <=> 3-Methyl-2-oxobutanoic acid + H2O (R04441, EC 4.2.1.9). Catalysed by dihydroxy-acid dehydratase: livD (BP951000_0506).
* 5,6-Dihydrouracil => 3-Ureidopropionate. 5,6-Dihydrouracil + H2O <=> 3-Ureidopropionate (R02269, EC 3.5.2.2). Catalysed by dihydropyrimidinase: BP951000_0733.
* Pantetheine => Pantetheine 4'-phosphate. ATP + Pantetheine <=> ADP + Pantetheine 4'-phosphate (R02971, EC 2.7.1.33). Catalysed by type III pantothenate kinase: BP951000_0806.
* N-((R)-Pantothenoyl)-L-cysteine => (R)-4'-Phosphopantothenoyl-L-cysteine. ATP + N-((R)-Pantothenoyl)-L-cysteine <=> ADP + (R)-4'-Phosphopantothenoyl-L-cysteine (R04391, EC 2.7.1.33). Catalysed by type III pantothenate kinase: BP951000_0806.

[Modules complete in this genome]
* Coenzyme A biosynthesis, pantothenate => CoA (M00120)
